One subsystem of 657310.3 (emmamglass/PATHGENN), a genome-scale metabolic model of Enterococcus faecalis: 4 reactions and 1 gene.
The model file names no subsystems; reactions are grouped by the subsystem or pathway that their identifiers have in BiGG, VMH, KEGG or MetaCyc, so a group may be only a fragment of its pathway.
Gene identifiers with a prefix, such as fva:FV113G1_28320, appear to be sequence matches in KEGG and can belong to other species.

1. Glycochenodeoxycholate amidohydrolase, EC 3.5.1.24
   Glycochenodeoxycholate + H2O <-> Chenodiol + Glycine  (cytosol)
   Genes: fva:FV113G1_28320

2. Glycocholate amidohydrolase, EC 3.5.1.24
   Glycocholate + H2O <-> Cholate + Glycine  (cytosol)
   Genes: fva:FV113G1_28320

3. Taurocholate amidohydrolase, EC 3.5.1.24
   Taurocholate + H2O <-> Taurine + Cholate  (cytosol)
   Genes: fva:FV113G1_28320

4. chenodeoxycholoyltaurine amidohydrolase, EC 3.5.1.24, 3.5.1.74
   Taurochenodeoxycholate + H2O <-> Taurine + Chenodiol  (cytosol)
   Genes: fva:FV113G1_28320

Subsystem: Primary bile acid biosynthesis